OCT_reduced_model_CF_WT_P2_Bio143 (LewisLabUCSD/iCHO3K): VITAMIN B2 METABOLISM
Organism: an organism or community that the file does not name
4 reactions and 4 genes.

- h2o + FAD => 2 H+ + fmn c17h19n4o9p + amp c10h12n5o7p in the extracellular space. FAD diphosphatase (EC 3.6.1.18, 3.6.1.9), encoded by Enpp1.
- h2o + fmn c17h19n4o9p => phosphate + riboflavin c17h20n4o6 in the cytosol. acid phosphatase (FMN) (EC 3.1.3.102, 3.1.3.2), encoded by Acp1.
- atp c10h12n5o13p3 + riboflavin c17h20n4o6 => H+ + adp c10h12n5o10p2 + fmn c17h19n4o9p in the cytosol. riboflavin kinase (EC 2.7.1.26), encoded by Rfk.
- atp c10h12n5o13p3 + H+ + fmn c17h19n4o9p => diphosphate + FAD in the cytosol. FMN adenylyltransferase (EC 2.7.7.2), encoded by Flad1.

Genes: Acp1, Enpp1, Flad1, Rfk